Carbapenem biosynthesis - Bacillus sp. SDLI1
KEGG pathway bacs00332
Organism: Bacillus sp. SDLI1 (Prokaryotes > Bacteria > Bacilli > Bacillus)
Projected from a reference pathway through KEGG orthologs, so not all of it need apply to this organism.
Class: Metabolism > Biosynthesis of other secondary metabolites

Carbapenems are broad-spectrum beta-lactam antibiotics, which are often considered as the antibiotics of last resort. A naturally occurring carbapenem, thienamycin, was first discovered in Streptomyces cattleya. This diagram shows how a simple carbapenem, carbapenem-3-carboxylate, is synthesized from malonyl-CoA and pyrroline-5-carboxylate. For structurally complex carbapenems, such as thienamycin, olivanic acid, epi-thienamycin and carbapenems of the OA-6129 group, uncertainty remains about the mechanism and timing for the inversion of the C-5 carbapenam bridgehead, the desaturation of the C-2/C-3 bond and the attachment of the C-2 and C-6 side chains.

Reactions
* L-Glutamate => L-Glutamyl 5-phosphate. ATP + L-Glutamate <=> ADP + L-Glutamyl 5-phosphate (R00239, EC 2.7.2.11). Catalysed by glutamate 5-kinase: AUL54_04070, AUL54_01265.
* L-Glutamyl 5-phosphate => L-Glutamate 5-semialdehyde. L-Glutamate 5-semialdehyde + Orthophosphate + NADP+ <=> L-Glutamyl 5-phosphate + NADPH + H+ (R03313, EC 1.2.1.41). Catalysed by glutamate-5-semialdehyde dehydrogenase: proA (AUL54_04065).
